A KEGG organism pathway
Organism: Formosa sp. Hel3_A1_48 (Prokaryotes > Bacteria > Bacteroidota > Formosa)
Genes are placed on KEGG's reference pathway by orthology. The organism may not use every step.

[Reactions]
* L-Tyrosine => L-Tyrosyl-tRNA(Tyr). ATP + L-Tyrosine + tRNA(Tyr) <=> AMP + Diphosphate + L-Tyrosyl-tRNA(Tyr) (R02918, EC 6.1.1.1). Catalysed by tyrosyl-tRNA synthetase: FORMA_04980.
* L-Alanine => L-Alanyl-tRNA. ATP + L-Alanine + tRNA(Ala) <=> AMP + Diphosphate + L-Alanyl-tRNA (R03038, EC 6.1.1.7). Catalysed by alanyl-tRNA synthetase: FORMA_08210.
* L-Arginine => L-Arginyl-tRNA(Arg). ATP + L-Arginine + tRNA(Arg) <=> AMP + Diphosphate + L-Arginyl-tRNA(Arg) (R03646, EC 6.1.1.19). Catalysed by arginyl-tRNA synthetase: FORMA_07530.
* L-Asparagine => L-Asparaginyl-tRNA(Asn). ATP + L-Asparagine + tRNA(Asn) <=> AMP + Diphosphate + L-Asparaginyl-tRNA(Asn) (R03648, EC 6.1.1.22). Catalysed by asparaginyl-tRNA synthetase: FORMA_10970.
* L-Cysteine => L-Cysteinyl-tRNA(Cys). ATP + L-Cysteine + tRNA(Cys) <=> AMP + Diphosphate + L-Cysteinyl-tRNA(Cys) (R03650, EC 6.1.1.16). Catalysed by cysteinyl-tRNA synthetase: FORMA_05330.
* L-Glutamine => Glutaminyl-tRNA. ATP + L-Glutamine + tRNA(Gln) <=> AMP + Diphosphate + Glutaminyl-tRNA (R03652, EC 6.1.1.18). Catalysed by glutaminyl-tRNA synthetase: FORMA_11800.
* Glycine => Glycyl-tRNA(Gly). ATP + Glycine + tRNA(Gly) <=> AMP + Diphosphate + Glycyl-tRNA(Gly) (R03654, EC 6.1.1.14). Catalysed by glycyl-tRNA synthetase: FORMA_09240.
* L-Histidine => L-Histidyl-tRNA(His). ATP + L-Histidine + tRNA(His) <=> AMP + Diphosphate + L-Histidyl-tRNA(His) (R03655, EC 6.1.1.21). Catalysed by histidyl-tRNA synthetase: FORMA_17490.
* L-Isoleucine => L-Isoleucyl-tRNA(Ile). ATP + L-Isoleucine + tRNA(Ile) <=> AMP + Diphosphate + L-Isoleucyl-tRNA(Ile) (R03656, EC 6.1.1.5). Catalysed by isoleucyl-tRNA synthetase: FORMA_14010.
* L-Leucine => L-Leucyl-tRNA. ATP + L-Leucine + tRNA(Leu) <=> AMP + Diphosphate + L-Leucyl-tRNA (R03657, EC 6.1.1.4). Catalysed by leucyl-tRNA synthetase: FORMA_08910.
* L-Lysine => L-Lysyl-tRNA. ATP + L-Lysine + tRNA(Lys) <=> AMP + Diphosphate + L-Lysyl-tRNA (R03658, EC 6.1.1.6). Catalysed by lysyl-tRNA synthetase, class II: FORMA_15190.
* L-Methionine => L-Methionyl-tRNA. ATP + L-Methionine + tRNA(Met) <=> AMP + Diphosphate + L-Methionyl-tRNA (R03659, EC 6.1.1.10). Catalysed by methionyl-tRNA synthetase: FORMA_04660.
* L-Methionyl-tRNA + 10-Formyltetrahydrofolate <=> Tetrahydrofolate + N-Formylmethionyl-tRNA (R03940, EC 2.1.2.9). Catalysed by methionyl-tRNA formyltransferase: FORMA_17580, FORMA_12160.
* L-Phenylalanine => L-Phenylalanyl-tRNA(Phe). ATP + L-Phenylalanine + tRNA(Phe) <=> AMP + Diphosphate + L-Phenylalanyl-tRNA(Phe) (R03660, EC 6.1.1.20). Catalysed by phenylalanyl-tRNA synthetase alpha chain: FORMA_11690; phenylalanyl-tRNA synthetase beta chain: FORMA_00930.
* L-Proline => L-Prolyl-tRNA(Pro). ATP + L-Proline + tRNA(Pro) <=> AMP + Diphosphate + L-Prolyl-tRNA(Pro) (R03661, EC 6.1.1.15). Catalysed by prolyl-tRNA synthetase: FORMA_05270.
* L-Serine => L-Seryl-tRNA(Ser). ATP + L-Serine + tRNA(Ser) <=> AMP + Diphosphate + L-Seryl-tRNA(Ser) (R03662, EC 6.1.1.11). Catalysed by seryl-tRNA synthetase: FORMA_08350.
* L-Threonine => L-Threonyl-tRNA(Thr). ATP + L-Threonine + tRNA(Thr) <=> AMP + Diphosphate + L-Threonyl-tRNA(Thr) (R03663, EC 6.1.1.3). Catalysed by threonyl-tRNA synthetase: FORMA_05780.
* L-Tryptophan => L-Tryptophanyl-tRNA(Trp). ATP + L-Tryptophan + tRNA(Trp) <=> AMP + Diphosphate + L-Tryptophanyl-tRNA(Trp) (R03664, EC 6.1.1.2). Catalysed by tryptophanyl-tRNA synthetase: FORMA_12590.
* L-Valine => L-Valyl-tRNA(Val). ATP + L-Valine + tRNA(Val) <=> AMP + Diphosphate + L-Valyl-tRNA(Val) (R03665, EC 6.1.1.9). Catalysed by valyl-tRNA synthetase: FORMA_06470.
* L-Aspartate => L-Aspartyl-tRNA(Asp). tRNA(Asp) + L-Aspartate + ATP <=> L-Aspartyl-tRNA(Asp) + Diphosphate + AMP (R05577, EC 6.1.1.12). Catalysed by aspartyl-tRNA synthetase: FORMA_13520.
* L-Glutamate => L-Glutamyl-tRNA(Glu). tRNA(Glu) + L-Glutamate + ATP <=> L-Glutamyl-tRNA(Glu) + Diphosphate + AMP (R05578, EC 6.1.1.17). Catalysed by glutamyl-tRNA synthetase: FORMA_11960.
* L-Serine => L-Seryl-tRNA(Sec). ATP + L-Serine + tRNA(Sec) <=> AMP + Diphosphate + L-Seryl-tRNA(Sec) (R08218, EC 6.1.1.11). Catalysed by seryl-tRNA synthetase: FORMA_08350.

[Other genes on the map]
* FORMA_05750: tRNA-Ala [K14218]
* FORMA_10570: tRNA-Ala [K14218]
* FORMA_15280: tRNA-Ala [K14218]
* FORMA_05090: tRNA-Arg [K14219]
* FORMA_02660: tRNA-Arg [K14219]
* FORMA_07320: tRNA-Arg [K14219]
* FORMA_13050: tRNA-Asn [K14220]
* FORMA_13190: tRNA-Asn [K14220]
* FORMA_04760: tRNA-Asp [K14221]
* FORMA_11830: tRNA-Cys [K14222]
* FORMA_13700: tRNA-Gln [K14223]
* FORMA_05260: tRNA-Glu [K14224]
* FORMA_03420: tRNA-Gly [K14225]
* FORMA_09970: tRNA-Gly [K14225]
* FORMA_00580: tRNA-OTHER [K14226]
* FORMA_00680: tRNA-His [K14226]
* FORMA_05760: tRNA-Ile [K14227]
* FORMA_15270: tRNA-Ile [K14227]
* FORMA_09960: tRNA-Leu [K14228]
* FORMA_05970: tRNA-Leu [K14228]
* FORMA_08400: tRNA-Leu [K14228]
* FORMA_08770: tRNA-Leu [K14228]
* FORMA_05960: tRNA-Lys [K14229]
* FORMA_17540: tRNA-Met [K14230]
* FORMA_11190: tRNA-Met [K14230]
* FORMA_14930: tRNA-Met [K14230]
* FORMA_04230: tRNA-Phe [K14231]
* FORMA_02680: tRNA-Pro [K14232]
* FORMA_02670: tRNA-Pro [K14232]
* FORMA_13340: tRNA-Pro [K14232]
* FORMA_13940: tRNA-Ser [K14233]
* FORMA_18170: tRNA-Ser [K14233]
* FORMA_02690: tRNA-Ser [K14233]
* FORMA_03410: tRNA-Thr [K14234]
* FORMA_03440: tRNA-Thr [K14234]
* FORMA_03390: tRNA-Trp [K14235]
* FORMA_03430: tRNA-Tyr [K14236]
* FORMA_05530: tRNA-Val [K14237]
* FORMA_05620: tRNA-Val [K14237]

Name of this pathway: Aminoacyl-tRNA biosynthesis - Formosa sp. Hel3_A1_48
KEGG pathway foh00970
Class: Genetic Information Processing > Translation
